Membrane bioenergetics in an organism or community that the file does not name
Subsystem of SRR9222405.asm1 (Gibbons-Lab/2021_microbiome_course_data), a genome-scale metabolic model of an organism or community that the file does not name. It holds 4 reactions and 6 genes.
The model file names no subsystems; reactions are grouped by the subsystem or pathway that their identifiers have in BiGG, VMH, KEGG or MetaCyc, so a group may be only a fragment of its pathway.

reaction | equation | compartment | EC | gene rule | PMID
FMNRy: FMN reductase  NADPH dependent | FMN C17H19N4O9P + H+ + NADPH => Flavin mononucleotide reduced C17H21N4O9P + NADP+ | cytosol | - | k141_215_92 | -
CYTB_B2: Menaquinol oxidase  71 protons | 2 H+ [cytosol] + Menaquinol 7 [cytosol] + 0.5 O2 [cytosol] => H2O [cytosol] + 2 H+ [extracellular space] + Menaquinone 7 [cytosol] | several | - | k141_92_7 or (k141_528_3 and k141_541_25 and k141_92_7) | -
NADH4: NADH dehydrogenase  Menaquinone 7  no proton | H+ + Menaquinone 7 + NADH => Menaquinol 7 + NAD+ | cytosol | - | k141_129_8 | -
NTR3B: Nitrate reductase | 2 H+ [cytosol] + Menaquinol 7 [cytosol] + Nitrate [cytosol] => H2O [cytosol] + 2 H+ [extracellular space] + Menaquinone 7 [cytosol] + Nitrite [cytosol] | several | - | k141_58_6 | -